Nitrogen metabolism in Dyadobacter fermentans DSM 18053
Subsystem of AGORA 1.03 Dyadobacter fermentans DSM 18053, a genome-scale metabolic model of Dyadobacter fermentans DSM 18053. It holds 8 reactions and 10 genes.

1. Nitrogen:(NAD) oxidoreductase (N2O-forming) (N2OFO)
   H+ + Nitrous oxide + NADH => H2O + Nitrogen + NAD+  (cytosol)
   Genes: g.1690.peg.5627

2. Nitrous-oxide reductase (Menaquinol) (N2Ormq)
   Nitrous oxide [extracellular space] + Ubiquinol-8 [cytosol] => H2O [extracellular space] + Nitrogen [extracellular space] + Ubiquinone-8 [cytosol]
   Genes: 471854.4.peg.1763 and 471854.4.peg.1764 and 471854.4.peg.1765 and 471854.4.peg.1767

3. nitric oxide dioxygenase (NODOx), EC 1.14.12.17
   NADH + 2 Nitric oxide + 2 O2 => H+ + NAD+ + 2 Nitrate  (cytosol)
   Genes: g.1690.peg.1238 or g.1690.peg.1115

4. Nitrate reductase (Ubiquinol-8) (NO3R1)
   2 H+ [cytosol] + Nitrate [cytosol] + Ubiquinol-8 [cytosol] => H2O [cytosol] + 2 H+ [extracellular space] + Nitrite [cytosol] + Ubiquinone-8 [cytosol]
   Genes: g.1690.peg.1855

5. Nitrate reductase (Menaquinol-8) (NO3R2)
   2 H+ [cytosol] + Menaquinol 8 [cytosol] + Nitrate [cytosol] => H2O [cytosol] + 2 H+ [extracellular space] + Menaquinone 8 [cytosol] + Nitrite [cytosol]
   Genes: g.1690.peg.1451 or g.1690.peg.1855

6. nitrate reductase NADH (NTRARx)
   H+ + NADH + Nitrate => H2O + NAD+ + Nitrite  (cytosol)
   Genes: 471854.4.peg.375

7. nitrate reductase NADPH (NTRARy)
   H+ + NADPH + Nitrate => H2O + NADP+ + Nitrite  (cytosol)
   Genes: 471854.4.peg.375

8. nitric oxide dioxygenase (NODOy), EC 1.14.12.17
   NADPH + 2 Nitric oxide + 2 O2 => H+ + NADP+ + 2 Nitrate  (cytosol)
   Genes: g.1690.peg.1238 or g.1690.peg.1115

Genes: g.1690.peg.5627, 471854.4.peg.1763, 471854.4.peg.1764, 471854.4.peg.1765, 471854.4.peg.1767, g.1690.peg.1855, g.1690.peg.1451, g.1690.peg.1238, g.1690.peg.1115, 471854.4.peg.375